One subsystem of AGORA2 Lactococcus garvieae Lg2, a genome-scale metabolic model of Lactococcus garvieae Lg2, version 2.01: 16 reactions and 11 genes.
Reactions are grouped by the subsystem they have in other AGORA2 strains.

1. S-adenosylmethione:2-demthylmenaquinole methyltransferase (menaquinone 8), EC 2.1.1.163
   2-Demethylmenaquinol 8 + S-Adenosyl-L-methionine -> S-Adenosyl-L-homocysteine + H+ + Menaquinol 8  (cytoplasm)

2. S-adenosylmethione:2-demthylmenaquinone methyltransferase (menaquinone 8)
   2-Demethylmenaquinone 8 + S-Adenosyl-L-methionine <-> S-Adenosyl-L-homocysteine + H+ + Menaquinone 8  (cytoplasm)
   Genes: 420890.5.1489.peg

3. isochorismate synthase, EC 5.4.99.6
   chorismate <-> Isochorismate  (cytoplasm)
   Genes: 420890.5.635.peg

4. 2-succinyl-5-enolpyruvyl-6-hydroxy-3-cyclohexene-1-carboxylic-acid synthase, EC 2.2.1.9
   2-Oxoglutarate + H+ + Isochorismate -> 2-Succinyl-5-enolpyruvyl-6-hydroxy-3-cyclohexene-1-carboxylate + CO2  (cytoplasm)
   Genes: 420890.5.634.peg

5. 2-succinyl-6-hydroxy-2,4-cyclohexadiene-1-carboxylate synthase, EC 4.2.99.20
   2-Succinyl-5-enolpyruvyl-6-hydroxy-3-cyclohexene-1-carboxylate -> 2-Succinyl-6-hydroxy-2,4-cyclohexadiene-1-carboxylate + Pyruvate  (cytoplasm)
   Genes: 420890.5.633.peg

6. O-succinylbenzoate-CoA synthase, EC 4.2.1.-
   2-Succinyl-6-hydroxy-2,4-cyclohexadiene-1-carboxylate -> H2O + o-Succinylbenzoate  (cytoplasm)
   Genes: 420890.5.629.peg or 420890.5.630.peg

7. o-succinylbenzoate-CoA ligase, EC 6.2.1.26
   ATP + CoA + o-Succinylbenzoate -> AMP + Diphosphate + O-Succinylbenzoyl-CoA  (cytoplasm)
   Genes: 420890.5.631.peg

8. 1,4-dihydroxy-2-naphthoyl-CoA synthase
   H+ + O-Succinylbenzoyl-CoA -> 1,4-Dihydroxy-2-naphthoyl-CoA + H2O  (cytoplasm)
   Genes: LCGL_RS13165

9. 1,4-dihydroxy-2-naphthoyl-CoA hydrolase
   1,4-Dihydroxy-2-naphthoyl-CoA + H2O -> CoA + 1,4-Dihydroxy-2-naphthoate + H+  (cytoplasm)
   Genes: 420890.5.628.peg

10. 1,4-dihydroxy-2-naphthoate octaprenyltransferase
   1,4-Dihydroxy-2-naphthoate + all-trans-Octaprenyl diphosphate -> 2-Demethylmenaquinone 8 + CO2 + H+ + Diphosphate  (cytoplasm)
   Genes: 420890.5.97.peg

11. naphthoate synthase, EC 4.1.3.36
   O-Succinylbenzoyl-CoA -> CoA + 1,4-Dihydroxy-2-naphthoate  (cytoplasm)
   Genes: 420890.5.632.peg

12. 2-octaprenyl-6-methoxyphenol hydroxylase (anaerobic), EC 1.14.13.-
   2-Octaprenyl-6-methoxyphenol + 2 ATP + 3 H2O + NAD+ -> 2-Octaprenyl-6-methoxy-1,4-benzoquinol + 2 ADP + 3 H+ + NADH + 2 phosphate  (cytoplasm)

13. 2-Octaprenyl-6-methoxy-benzoquinol methylase, EC 2.1.1.201
   2-Octaprenyl-6-methoxy-1,4-benzoquinol + S-Adenosyl-L-methionine -> 2-Octaprenyl-3-methyl-6-methoxy- 1,4-benzoquinol + S-Adenosyl-L-homocysteine + H+  (cytoplasm)

14. 2-Octaprenyl-3-methyl-6-methoxy-1,4-benzoquinol hydroxylase (anaerobic), EC 1.14.13.-
   2-Octaprenyl-3-methyl-6-methoxy- 1,4-benzoquinol + 2 ATP + 3 H2O + NAD+ -> 2-Octaprenyl-3-methyl-5-hydroxy-6-methoxy-1,4-benzoquinol + 2 ADP + 3 H+ + NADH + 2 phosphate  (cytoplasm)

15. 3-Dimethylubiquinonol 3-methyltransferase, EC 2.1.1.64
   2-Octaprenyl-3-methyl-5-hydroxy-6-methoxy-1,4-benzoquinol + S-Adenosyl-L-methionine -> S-Adenosyl-L-homocysteine + H+ + Ubiquinol-8  (cytoplasm)

16. 2-Octaprenylphenol hydroxylase (anaerobic)
   2-Octaprenylphenol + 2 ATP + 3 H2O + NAD+ -> 2-Octaprenyl-6-hydroxyphenol + 2 ADP + 3 H+ + NADH + 2 phosphate  (cytoplasm)

Subsystem: Ubiquinone and other terpenoid-quinone biosynthesis